A KEGG organism pathway
Organism: Apostichopus japonicus (Japanese sea cucumber) (Eukaryotes > Animals > other Deuterostomes > Echinoderms)
Genes are placed on KEGG's reference pathway by orthology. The organism may not use every step.
Only part of this genome's gene assignments is listed here. (part 1 of 11)

[Reaction sequence 1]
Step 1: Acetyl-[acyl-carrier protein] + Malonyl-[acyl-carrier protein] <=> Acetoacetyl-[acp]. Acetyl-[acyl-carrier protein] + Malonyl-[acyl-carrier protein] <=> Acetoacetyl-[acp] + CO2 + Acyl-carrier protein (R04355, EC 2.3.1.179, 2.3.1.85). Catalysed by fatty acid synthase, animal type: 139979426; 3-oxoacyl-[acyl-carrier-protein] synthase II: 139959939, 139960108, 139960854, 139971398, 139975834, 139976464, 139976872, 139980305, 139980686.
Step 2: Acetoacetyl-[acp] <=> (3R)-3-Hydroxybutanoyl-[acyl-carrier protein]. (3R)-3-Hydroxybutanoyl-[acyl-carrier protein] + NADP+ <=> Acetoacetyl-[acp] + NADPH + H+ (R04533, EC 2.3.1.85). Catalysed by fatty acid synthase, animal type: 139979426.
Step 3: (3R)-3-Hydroxybutanoyl-[acyl-carrier protein] <=> But-2-enoyl-[acyl-carrier protein]. (3R)-3-Hydroxybutanoyl-[acyl-carrier protein] <=> But-2-enoyl-[acyl-carrier protein] + H2O (R04428, EC 2.3.1.85). Catalysed by fatty acid synthase, animal type: 139979426.
Step 4: But-2-enoyl-[acyl-carrier protein] <=> Butyryl-[acp]. Butyryl-[acp] + NADP+ <=> But-2-enoyl-[acyl-carrier protein] + NADPH + H+ (R04430, EC 2.3.1.85, 1.3.1.-). Catalysed by fatty acid synthase, animal type: 139979426; mitochondrial enoyl-[acyl-carrier protein] reductase / trans-2-enoyl-CoA reductase: 139973247.
Step 5: Butyryl-[acp] + Malonyl-[acyl-carrier protein] <=> 3-Oxohexanoyl-[acp]. Butyryl-[acp] + Malonyl-[acyl-carrier protein] <=> 3-Oxohexanoyl-[acp] + CO2 + Acyl-carrier protein (R04952, EC 2.3.1.179, 2.3.1.85). Catalysed by fatty acid synthase, animal type: 139979426; 3-oxoacyl-[acyl-carrier-protein] synthase II: 139959939, 139960108, 139960854, 139971398, 139975834, 139976464, 139976872, 139980305, 139980686.
Step 6: 3-Oxohexanoyl-[acp] <=> (3R)-3-Hydroxyhexanoyl-[acyl-carrier protein]. (3R)-3-Hydroxyhexanoyl-[acyl-carrier protein] + NADP+ <=> 3-Oxohexanoyl-[acp] + NADPH + H+ (R04953, EC 2.3.1.85). Catalysed by fatty acid synthase, animal type: 139979426.
Step 7: (3R)-3-Hydroxyhexanoyl-[acyl-carrier protein] <=> trans-Hex-2-enoyl-[acp]. (3R)-3-Hydroxyhexanoyl-[acyl-carrier protein] <=> trans-Hex-2-enoyl-[acp] + H2O (R04954, EC 2.3.1.85). Catalysed by fatty acid synthase, animal type: 139979426.
Step 8: trans-Hex-2-enoyl-[acp] <=> Hexanoyl-[acp]. Hexanoyl-[acp] + NADP+ <=> trans-Hex-2-enoyl-[acp] + NADPH + H+ (R04956, EC 2.3.1.85, 1.3.1.-). Catalysed by fatty acid synthase, animal type: 139979426; mitochondrial enoyl-[acyl-carrier protein] reductase / trans-2-enoyl-CoA reductase: 139973247.
Step 9: Hexanoyl-[acp] + Malonyl-[acyl-carrier protein] <=> 3-Oxooctanoyl-[acp]. Hexanoyl-[acp] + Malonyl-[acyl-carrier protein] <=> 3-Oxooctanoyl-[acp] + CO2 + Acyl-carrier protein (R04957, EC 2.3.1.179, 2.3.1.85). Catalysed by fatty acid synthase, animal type: 139979426; 3-oxoacyl-[acyl-carrier-protein] synthase II: 139959939, 139960108, 139960854, 139971398, 139975834, 139976464, 139976872, 139980305, 139980686.
Step 10: 3-Oxooctanoyl-[acp] <=> (3R)-3-Hydroxyoctanoyl-[acyl-carrier protein]. (3R)-3-Hydroxyoctanoyl-[acyl-carrier protein] + NADP+ <=> 3-Oxooctanoyl-[acp] + NADPH + H+ (R04536, EC 2.3.1.85). Catalysed by fatty acid synthase, animal type: 139979426.
Step 11: (3R)-3-Hydroxyoctanoyl-[acyl-carrier protein] <=> trans-Oct-2-enoyl-[acp]. (3R)-3-Hydroxyoctanoyl-[acyl-carrier protein] <=> trans-Oct-2-enoyl-[acp] + H2O (R04537, EC 2.3.1.85). Catalysed by fatty acid synthase, animal type: 139979426.
Step 12: trans-Oct-2-enoyl-[acp] <=> Octanoyl-[acp]. Octanoyl-[acp] + NADP+ <=> trans-Oct-2-enoyl-[acp] + NADPH + H+ (R04959, EC 2.3.1.85, 1.3.1.-). Catalysed by fatty acid synthase, animal type: 139979426; mitochondrial enoyl-[acyl-carrier protein] reductase / trans-2-enoyl-CoA reductase: 139973247.
Step 13: Octanoyl-[acp] + Malonyl-[acyl-carrier protein] <=> 3-Oxodecanoyl-[acp]. Octanoyl-[acp] + Malonyl-[acyl-carrier protein] <=> 3-Oxodecanoyl-[acp] + CO2 + Acyl-carrier protein (R04960, EC 2.3.1.179, 2.3.1.85). Catalysed by fatty acid synthase, animal type: 139979426; 3-oxoacyl-[acyl-carrier-protein] synthase II: 139959939, 139960108, 139960854, 139971398, 139975834, 139976464, 139976872, 139980305, 139980686.
Step 14: 3-Oxodecanoyl-[acp] <=> (3R)-3-Hydroxydecanoyl-[acyl-carrier protein]. (3R)-3-Hydroxydecanoyl-[acyl-carrier protein] + NADP+ <=> 3-Oxodecanoyl-[acp] + NADPH (R04534, EC 2.3.1.85). Catalysed by fatty acid synthase, animal type: 139979426.
Step 15: (3R)-3-Hydroxydecanoyl-[acyl-carrier protein] <=> trans-Dec-2-enoyl-[acp]. (3R)-3-Hydroxydecanoyl-[acyl-carrier protein] <=> trans-Dec-2-enoyl-[acp] + H2O (R04535, EC 2.3.1.85). Catalysed by fatty acid synthase, animal type: 139979426.
Step 16: trans-Dec-2-enoyl-[acp] <=> Decanoyl-[acp]. Decanoyl-[acp] + NADP+ <=> trans-Dec-2-enoyl-[acp] + NADPH + H+ (R04962, EC 2.3.1.85, 1.3.1.-). Catalysed by fatty acid synthase, animal type: 139979426; mitochondrial enoyl-[acyl-carrier protein] reductase / trans-2-enoyl-CoA reductase: 139973247.
Step 17: Decanoyl-[acp] + Malonyl-[acyl-carrier protein] <=> 3-Oxododecanoyl-[acp]. Decanoyl-[acp] + Malonyl-[acyl-carrier protein] <=> 3-Oxododecanoyl-[acp] + CO2 + Acyl-carrier protein (R04963, EC 2.3.1.179, 2.3.1.85). Catalysed by fatty acid synthase, animal type: 139979426; 3-oxoacyl-[acyl-carrier-protein] synthase II: 139959939, 139960108, 139960854, 139971398, 139975834, 139976464, 139976872, 139980305, 139980686.
Step 18: 3-Oxododecanoyl-[acp] <=> (3R)-3-Hydroxydodecanoyl-[acyl-carrier protein]. (3R)-3-Hydroxydodecanoyl-[acyl-carrier protein] + NADP+ <=> 3-Oxododecanoyl-[acp] + NADPH + H+ (R04964, EC 2.3.1.85). Catalysed by fatty acid synthase, animal type: 139979426.
Step 19: (3R)-3-Hydroxydodecanoyl-[acyl-carrier protein] <=> trans-Dodec-2-enoyl-[acp]. (3R)-3-Hydroxydodecanoyl-[acyl-carrier protein] <=> trans-Dodec-2-enoyl-[acp] + H2O (R04965, EC 2.3.1.85). Catalysed by fatty acid synthase, animal type: 139979426.
Step 20: trans-Dodec-2-enoyl-[acp] <=> Dodecanoyl-[acyl-carrier protein]. Dodecanoyl-[acyl-carrier protein] + NADP+ <=> trans-Dodec-2-enoyl-[acp] + NADPH + H+ (R04725, EC 2.3.1.85, 1.3.1.-). Catalysed by fatty acid synthase, animal type: 139979426; mitochondrial enoyl-[acyl-carrier protein] reductase / trans-2-enoyl-CoA reductase: 139973247.
Step 21: Dodecanoyl-[acyl-carrier protein] + Malonyl-[acyl-carrier protein] <=> 3-Oxotetradecanoyl-[acp]. Dodecanoyl-[acyl-carrier protein] + Malonyl-[acyl-carrier protein] <=> 3-Oxotetradecanoyl-[acp] + CO2 + Acyl-carrier protein (R04726, EC 2.3.1.179, 2.3.1.85). Catalysed by fatty acid synthase, animal type: 139979426; 3-oxoacyl-[acyl-carrier-protein] synthase II: 139959939, 139960108, 139960854, 139971398, 139975834, 139976464, 139976872, 139980305, 139980686.
Step 22: 3-Oxotetradecanoyl-[acp] <=> (3R)-3-Hydroxytetradecanoyl-[acyl-carrier protein]. (3R)-3-Hydroxytetradecanoyl-[acyl-carrier protein] + NADP+ <=> 3-Oxotetradecanoyl-[acp] + NADPH + H+ (R04566, EC 2.3.1.85). Catalysed by fatty acid synthase, animal type: 139979426.
Step 23: (3R)-3-Hydroxytetradecanoyl-[acyl-carrier protein] <=> trans-Tetradec-2-enoyl-[acp]. (3R)-3-Hydroxytetradecanoyl-[acyl-carrier protein] <=> trans-Tetradec-2-enoyl-[acp] + H2O (R04568, EC 2.3.1.85). Catalysed by fatty acid synthase, animal type: 139979426.
Step 24: trans-Tetradec-2-enoyl-[acp] <=> Tetradecanoyl-[acp]. Tetradecanoyl-[acp] + NADP+ <=> trans-Tetradec-2-enoyl-[acp] + NADPH + H+ (R04967, EC 2.3.1.85, 1.3.1.-). Catalysed by fatty acid synthase, animal type: 139979426; mitochondrial enoyl-[acyl-carrier protein] reductase / trans-2-enoyl-CoA reductase: 139973247.
Step 25: Tetradecanoyl-[acp] + Malonyl-[acyl-carrier protein] <=> 3-Oxohexadecanoyl-[acp]. Tetradecanoyl-[acp] + Malonyl-[acyl-carrier protein] <=> 3-Oxohexadecanoyl-[acp] + CO2 + Acyl-carrier protein (R04968, EC 2.3.1.179, 2.3.1.85). Catalysed by fatty acid synthase, animal type: 139979426; 3-oxoacyl-[acyl-carrier-protein] synthase II: 139959939, 139960108, 139960854, 139971398, 139975834, 139976464, 139976872, 139980305, 139980686.
Step 26: 3-Oxohexadecanoyl-[acp] <=> (3R)-3-Hydroxypalmitoyl-[acyl-carrier protein]. (3R)-3-Hydroxypalmitoyl-[acyl-carrier protein] + NADP+ <=> 3-Oxohexadecanoyl-[acp] + NADPH + H+ (R04543, EC 2.3.1.85). Catalysed by fatty acid synthase, animal type: 139979426.
Step 27: (3R)-3-Hydroxypalmitoyl-[acyl-carrier protein] <=> trans-Hexadec-2-enoyl-[acp]. (3R)-3-Hydroxypalmitoyl-[acyl-carrier protein] <=> trans-Hexadec-2-enoyl-[acp] + H2O (R04544, EC 2.3.1.85). Catalysed by fatty acid synthase, animal type: 139979426.
Step 28: trans-Hexadec-2-enoyl-[acp] <=> Hexadecanoyl-[acp]. Hexadecanoyl-[acp] + NADP+ <=> trans-Hexadec-2-enoyl-[acp] + NADPH + H+ (R04970, EC 2.3.1.85, 1.3.1.-). Catalysed by fatty acid synthase, animal type: 139979426; mitochondrial enoyl-[acyl-carrier protein] reductase / trans-2-enoyl-CoA reductase: 139973247.

[Reaction sequence 2]
Step 1: Palmitoyl-CoA <=> trans-Hexadec-2-enoyl-CoA. Palmitoyl-CoA + FAD <=> trans-Hexadec-2-enoyl-CoA + FADH2 (R01279, EC 1.3.3.6, 1.3.8.7, 1.3.8.8, 1.3.8.9). Catalysed by acyl-CoA oxidase: 139954873, 139954887, 139977419, 139980617, 139984050; acyl-CoA dehydrogenase: 139964208; long-chain-acyl-CoA dehydrogenase: 139966003, 139966005, 139966006, 139966216, 139966218, 139966222, 139966223, 139966224, 139966364, 139966943, 139966945, 139966946, 139966947, 139967127, 139970646, 139982646; very long chain acyl-CoA dehydrogenase: 139974880.
Step 2: trans-Hexadec-2-enoyl-CoA <=> (S)-3-Hydroxyhexadecanoyl-CoA. (S)-3-Hydroxyhexadecanoyl-CoA <=> trans-Hexadec-2-enoyl-CoA + H2O (R04738, EC 4.2.1.17). Catalysed by enoyl-CoA hydratase: 139960436; enoyl-CoA hydratase / 3-hydroxyacyl-CoA dehydrogenase / 3,2-trans-enoyl-CoA isomerase: 139958954, 139976431; enoyl-CoA hydratase / long-chain 3-hydroxyacyl-CoA dehydrogenase: 139973063.
Step 3: (S)-3-Hydroxyhexadecanoyl-CoA <=> 3-Oxopalmitoyl-CoA. (S)-3-Hydroxyhexadecanoyl-CoA + NAD+ <=> 3-Oxopalmitoyl-CoA + NADH + H+ (R04737, EC 1.1.1.211, 1.1.1.35). Catalysed by 3-hydroxyacyl-CoA dehydrogenase: 139969204; enoyl-CoA hydratase / 3-hydroxyacyl-CoA dehydrogenase / 3,2-trans-enoyl-CoA isomerase: 139958954, 139976431; enoyl-CoA hydratase / long-chain 3-hydroxyacyl-CoA dehydrogenase: 139973063.
Step 4: 3-Oxopalmitoyl-CoA <=> Tetradecanoyl-CoA + Acetyl-CoA. Tetradecanoyl-CoA + Acetyl-CoA <=> CoA + 3-Oxopalmitoyl-CoA (R03991, EC 2.3.1.16). Catalysed by acetyl-CoA acyltransferase 2: 139982037; acetyl-CoA acyltransferase: 139973061; acetyl-CoA acyltransferase 1: 139958478.
Step 5: Tetradecanoyl-CoA <=> trans-Tetradec-2-enoyl-CoA. Tetradecanoyl-CoA + FAD <=> trans-Tetradec-2-enoyl-CoA + FADH2 (R03990, EC 1.3.3.6, 1.3.8.7, 1.3.8.8, 1.3.8.9). Catalysed by acyl-CoA oxidase: 139954873, 139954887, 139977419, 139980617, 139984050; acyl-CoA dehydrogenase: 139964208; long-chain-acyl-CoA dehydrogenase: 139966003, 139966005, 139966006, 139966216, 139966218, 139966222, 139966223, 139966224, 139966364, 139966943, 139966945, 139966946, 139966947, 139967127, 139970646, 139982646; very long chain acyl-CoA dehydrogenase: 139974880.
Step 6: trans-Tetradec-2-enoyl-CoA <=> (S)-3-Hydroxytetradecanoyl-CoA. (S)-3-Hydroxytetradecanoyl-CoA <=> trans-Tetradec-2-enoyl-CoA + H2O (R04740, EC 4.2.1.17). Catalysed by enoyl-CoA hydratase: 139960436; enoyl-CoA hydratase / 3-hydroxyacyl-CoA dehydrogenase / 3,2-trans-enoyl-CoA isomerase: 139958954, 139976431; enoyl-CoA hydratase / long-chain 3-hydroxyacyl-CoA dehydrogenase: 139973063.
Step 7: (S)-3-Hydroxytetradecanoyl-CoA <=> 3-Oxotetradecanoyl-CoA. (S)-3-Hydroxytetradecanoyl-CoA + NAD+ <=> 3-Oxotetradecanoyl-CoA + NADH (R04739, EC 1.1.1.211, 1.1.1.35). Catalysed by 3-hydroxyacyl-CoA dehydrogenase: 139969204; enoyl-CoA hydratase / 3-hydroxyacyl-CoA dehydrogenase / 3,2-trans-enoyl-CoA isomerase: 139958954, 139976431; enoyl-CoA hydratase / long-chain 3-hydroxyacyl-CoA dehydrogenase: 139973063.
Step 8: 3-Oxotetradecanoyl-CoA <=> Lauroyl-CoA + Acetyl-CoA. Lauroyl-CoA + Acetyl-CoA <=> CoA + 3-Oxotetradecanoyl-CoA (R03858, EC 2.3.1.16). Catalysed by acetyl-CoA acyltransferase 2: 139982037; acetyl-CoA acyltransferase: 139973061; acetyl-CoA acyltransferase 1: 139958478.
Step 9: Lauroyl-CoA <=> 2-trans-Dodecenoyl-CoA. Lauroyl-CoA + FAD <=> 2-trans-Dodecenoyl-CoA + FADH2 (R03857, EC 1.3.3.6, 1.3.8.7, 1.3.8.8). Catalysed by acyl-CoA oxidase: 139954873, 139954887, 139977419, 139980617, 139984050; acyl-CoA dehydrogenase: 139964208; long-chain-acyl-CoA dehydrogenase: 139966003, 139966005, 139966006, 139966216, 139966218, 139966222, 139966223, 139966224, 139966364, 139966943, 139966945, 139966946, 139966947, 139967127, 139970646, 139982646.
Step 10: 2-trans-Dodecenoyl-CoA <=> (S)-3-Hydroxydodecanoyl-CoA. (S)-3-Hydroxydodecanoyl-CoA <=> 2-trans-Dodecenoyl-CoA + H2O (R04170, EC 4.2.1.17). Catalysed by enoyl-CoA hydratase: 139960436; enoyl-CoA hydratase / 3-hydroxyacyl-CoA dehydrogenase / 3,2-trans-enoyl-CoA isomerase: 139958954, 139976431; enoyl-CoA hydratase / long-chain 3-hydroxyacyl-CoA dehydrogenase: 139973063.
Step 11: (S)-3-Hydroxydodecanoyl-CoA <=> 3-Oxododecanoyl-CoA. (S)-3-Hydroxydodecanoyl-CoA + NAD+ <=> 3-Oxododecanoyl-CoA + NADH + H+ (R04741, EC 1.1.1.211, 1.1.1.35). Catalysed by 3-hydroxyacyl-CoA dehydrogenase: 139969204; enoyl-CoA hydratase / 3-hydroxyacyl-CoA dehydrogenase / 3,2-trans-enoyl-CoA isomerase: 139958954, 139976431; enoyl-CoA hydratase / long-chain 3-hydroxyacyl-CoA dehydrogenase: 139973063.
Step 12: 3-Oxododecanoyl-CoA <=> Decanoyl-CoA + Acetyl-CoA. Decanoyl-CoA + Acetyl-CoA <=> CoA + 3-Oxododecanoyl-CoA (R04742, EC 2.3.1.16). Catalysed by acetyl-CoA acyltransferase 2: 139982037; acetyl-CoA acyltransferase: 139973061; acetyl-CoA acyltransferase 1: 139958478.
Step 13: Decanoyl-CoA <=> trans-Dec-2-enoyl-CoA. Decanoyl-CoA + FAD <=> trans-Dec-2-enoyl-CoA + FADH2 (R04754, EC 1.3.3.6, 1.3.8.7, 1.3.8.8). Catalysed by acyl-CoA oxidase: 139954873, 139954887, 139977419, 139980617, 139984050; acyl-CoA dehydrogenase: 139964208; long-chain-acyl-CoA dehydrogenase: 139966003, 139966005, 139966006, 139966216, 139966218, 139966222, 139966223, 139966224, 139966364, 139966943, 139966945, 139966946, 139966947, 139967127, 139970646, 139982646.
Step 14: trans-Dec-2-enoyl-CoA <=> (S)-Hydroxydecanoyl-CoA. (S)-Hydroxydecanoyl-CoA <=> trans-Dec-2-enoyl-CoA + H2O (R04744, EC 4.2.1.17). Catalysed by enoyl-CoA hydratase: 139960436; enoyl-CoA hydratase / 3-hydroxyacyl-CoA dehydrogenase / 3,2-trans-enoyl-CoA isomerase: 139958954, 139976431; enoyl-CoA hydratase / long-chain 3-hydroxyacyl-CoA dehydrogenase: 139973063.
Step 15: (S)-Hydroxydecanoyl-CoA <=> 3-Oxodecanoyl-CoA. (S)-Hydroxydecanoyl-CoA + NAD+ <=> 3-Oxodecanoyl-CoA + NADH + H+ (R04743, EC 1.1.1.211, 1.1.1.35). Catalysed by 3-hydroxyacyl-CoA dehydrogenase: 139969204; enoyl-CoA hydratase / 3-hydroxyacyl-CoA dehydrogenase / 3,2-trans-enoyl-CoA isomerase: 139958954, 139976431; enoyl-CoA hydratase / long-chain 3-hydroxyacyl-CoA dehydrogenase: 139973063.
Step 16: 3-Oxodecanoyl-CoA <=> Octanoyl-CoA + Acetyl-CoA. Octanoyl-CoA + Acetyl-CoA <=> CoA + 3-Oxodecanoyl-CoA (R03778, EC 2.3.1.16). Catalysed by acetyl-CoA acyltransferase 2: 139982037; acetyl-CoA acyltransferase: 139973061; acetyl-CoA acyltransferase 1: 139958478.
Step 17: Octanoyl-CoA <=> trans-Oct-2-enoyl-CoA. Octanoyl-CoA + FAD <=> trans-Oct-2-enoyl-CoA + FADH2 (R03777, EC 1.3.3.6, 1.3.8.7, 1.3.8.8). Catalysed by acyl-CoA oxidase: 139954873, 139954887, 139977419, 139980617, 139984050; acyl-CoA dehydrogenase: 139964208; long-chain-acyl-CoA dehydrogenase: 139966003, 139966005, 139966006, 139966216, 139966218, 139966222, 139966223, 139966224, 139966364, 139966943, 139966945, 139966946, 139966947, 139967127, 139970646, 139982646.
Step 18: trans-Oct-2-enoyl-CoA <=> (S)-3-Hydroxyoctanoyl-CoA. (S)-3-Hydroxyoctanoyl-CoA <=> trans-Oct-2-enoyl-CoA + H2O (R04746, EC 4.2.1.17). Catalysed by enoyl-CoA hydratase: 139960436; enoyl-CoA hydratase / 3-hydroxyacyl-CoA dehydrogenase / 3,2-trans-enoyl-CoA isomerase: 139958954, 139976431; enoyl-CoA hydratase / long-chain 3-hydroxyacyl-CoA dehydrogenase: 139973063.
Step 19: (S)-3-Hydroxyoctanoyl-CoA <=> 3-Oxooctanoyl-CoA. (S)-3-Hydroxyoctanoyl-CoA + NAD+ <=> 3-Oxooctanoyl-CoA + NADH + H+ (R04745, EC 1.1.1.211, 1.1.1.35). Catalysed by 3-hydroxyacyl-CoA dehydrogenase: 139969204; enoyl-CoA hydratase / 3-hydroxyacyl-CoA dehydrogenase / 3,2-trans-enoyl-CoA isomerase: 139958954, 139976431; enoyl-CoA hydratase / long-chain 3-hydroxyacyl-CoA dehydrogenase: 139973063.
Step 20: 3-Oxooctanoyl-CoA <=> Hexanoyl-CoA + Acetyl-CoA. Hexanoyl-CoA + Acetyl-CoA <=> CoA + 3-Oxooctanoyl-CoA (R04747, EC 2.3.1.16). Catalysed by acetyl-CoA acyltransferase 2: 139982037; acetyl-CoA acyltransferase: 139973061; acetyl-CoA acyltransferase 1: 139958478.
Step 21: Hexanoyl-CoA <=> trans-Hex-2-enoyl-CoA. Hexanoyl-CoA + FAD <=> trans-Hex-2-enoyl-CoA + FADH2 (R04751, EC 1.3.3.6, 1.3.8.1, 1.3.8.5, 1.3.8.7, 1.3.8.8). Catalysed by acyl-CoA oxidase: 139954873, 139954887, 139977419, 139980617, 139984050; butyryl-CoA dehydrogenase: 139980673, 139981644; acyl-CoA dehydrogenase: 139964208; long-chain-acyl-CoA dehydrogenase: 139966003, 139966005, 139966006, 139966216, 139966218, 139966222, 139966223, 139966224, 139966364, 139966943, 139966945, 139966946, 139966947, 139967127, 139970646, 139982646; short-chain 2-methylacyl-CoA dehydrogenase: 139967635.
Step 22: trans-Hex-2-enoyl-CoA <=> (S)-Hydroxyhexanoyl-CoA. (S)-Hydroxyhexanoyl-CoA <=> trans-Hex-2-enoyl-CoA + H2O (R04749, EC 4.2.1.17). Catalysed by enoyl-CoA hydratase: 139960436; enoyl-CoA hydratase / 3-hydroxyacyl-CoA dehydrogenase / 3,2-trans-enoyl-CoA isomerase: 139958954, 139976431; enoyl-CoA hydratase / long-chain 3-hydroxyacyl-CoA dehydrogenase: 139973063.
Step 23: (S)-Hydroxyhexanoyl-CoA <=> 3-Oxohexanoyl-CoA. (S)-Hydroxyhexanoyl-CoA + NAD+ <=> 3-Oxohexanoyl-CoA + NADH + H+ (R04748, EC 1.1.1.211, 1.1.1.35). Catalysed by 3-hydroxyacyl-CoA dehydrogenase: 139969204; enoyl-CoA hydratase / 3-hydroxyacyl-CoA dehydrogenase / 3,2-trans-enoyl-CoA isomerase: 139958954, 139976431; enoyl-CoA hydratase / long-chain 3-hydroxyacyl-CoA dehydrogenase: 139973063.
Step 24: 3-Oxohexanoyl-CoA <=> Butanoyl-CoA + Acetyl-CoA. Acetyl-CoA + Butanoyl-CoA <=> CoA + 3-Oxohexanoyl-CoA (R01177, EC 2.3.1.16, 2.3.1.9). Catalysed by acetyl-CoA C-acetyltransferase: 139962987, 139974660; acetyl-CoA acyltransferase 2: 139982037; acetyl-CoA acyltransferase: 139973061; acetyl-CoA acyltransferase 1: 139958478.
Step 25: Butanoyl-CoA <=> Crotonoyl-CoA. Butanoyl-CoA + FAD <=> FADH2 + Crotonoyl-CoA (R01175, EC 1.3.3.6, 1.3.8.1, 1.3.8.7). Catalysed by acyl-CoA oxidase: 139954873, 139954887, 139977419, 139980617, 139984050; butyryl-CoA dehydrogenase: 139980673, 139981644; acyl-CoA dehydrogenase: 139964208; short-chain 2-methylacyl-CoA dehydrogenase: 139967635.
Step 26: Crotonoyl-CoA <=> (S)-3-Hydroxybutanoyl-CoA. (S)-3-Hydroxybutanoyl-CoA <=> Crotonoyl-CoA + H2O (R03026, EC 4.2.1.17). Catalysed by enoyl-CoA hydratase: 139960436; enoyl-CoA hydratase / 3-hydroxyacyl-CoA dehydrogenase / 3,2-trans-enoyl-CoA isomerase: 139958954, 139976431; enoyl-CoA hydratase / long-chain 3-hydroxyacyl-CoA dehydrogenase: 139973063.
Step 27: (S)-3-Hydroxybutanoyl-CoA <=> Acetoacetyl-CoA. (S)-3-Hydroxybutanoyl-CoA + NAD+ <=> Acetoacetyl-CoA + NADH + H+ (R01975, EC 1.1.1.35). Catalysed by 3-hydroxyacyl-CoA dehydrogenase: 139969204; enoyl-CoA hydratase / 3-hydroxyacyl-CoA dehydrogenase / 3,2-trans-enoyl-CoA isomerase: 139958954, 139976431.
Step 28: Acetoacetyl-CoA <=> Acetyl-CoA. 2 Acetyl-CoA <=> CoA + Acetoacetyl-CoA (R00238, EC 2.3.1.16, 2.3.1.9). Catalysed by acetyl-CoA C-acetyltransferase: 139962987, 139974660; acetyl-CoA acyltransferase 2: 139982037; acetyl-CoA acyltransferase: 139973061; acetyl-CoA acyltransferase 1: 139958478.

[Reaction sequence 3]
Step 1: Acyl-CoA + Acetyl-CoA => 3-Oxoacyl-CoA. Acyl-CoA + Acetyl-CoA <=> CoA + 3-Oxoacyl-CoA (R00391, EC 2.3.1.16). Catalysed by acetyl-CoA acyltransferase 2: 139982037; acetyl-CoA acyltransferase: 139973061.
Step 2: 3-Oxoacyl-CoA => (3S)-3-Hydroxyacyl-CoA. (3S)-3-Hydroxyacyl-CoA + NAD+ <=> 3-Oxoacyl-CoA + NADH + H+ (R01778, EC 1.1.1.211, 1.1.1.35). Catalysed by 3-hydroxyacyl-CoA dehydrogenase: 139969204; enoyl-CoA hydratase / long-chain 3-hydroxyacyl-CoA dehydrogenase: 139973063.
Step 3: (3S)-3-Hydroxyacyl-CoA => trans-2,3-Dehydroacyl-CoA. (3S)-3-Hydroxyacyl-CoA <=> trans-2,3-Dehydroacyl-CoA + H2O (R02685, EC 4.2.1.17). Catalysed by enoyl-CoA hydratase: 139960436; enoyl-CoA hydratase / long-chain 3-hydroxyacyl-CoA dehydrogenase: 139973063.
Step 4: trans-2,3-Dehydroacyl-CoA => Acyl-CoA. Acyl-CoA + NADP+ <=> trans-2,3-Dehydroacyl-CoA + NADPH + H+ (R07162, EC 1.3.1.38). Catalysed by mitochondrial enoyl-[acyl-carrier protein] reductase / trans-2-enoyl-CoA reductase: 139973247.
Step 5: From the substrate of step 1: Butanoyl-CoA + Acetyl-CoA <=> 3-Oxohexanoyl-CoA. Reaction R01177 (139962987, 139974660, 139982037, 139973061, 139958478), as in step 24 of reaction sequence 2.
Step 6: 3-Oxohexanoyl-CoA <=> (S)-Hydroxyhexanoyl-CoA. Reaction R04748 (139969204, 139958954, 139976431, 139973063), as in step 23 of reaction sequence 2.
Step 7: (S)-Hydroxyhexanoyl-CoA <=> trans-Hex-2-enoyl-CoA. Reaction R04749 (139960436, 139958954, 139976431, 139973063), as in step 22 of reaction sequence 2.
Step 8: trans-Hex-2-enoyl-CoA <=> Hexanoyl-CoA. trans-Hex-2-enoyl-CoA + NADPH + H+ <=> Hexanoyl-CoA + NADP+ (R06985, EC 1.3.1.38). Catalysed by mitochondrial enoyl-[acyl-carrier protein] reductase / trans-2-enoyl-CoA reductase: 139973247.
Step 9: Hexanoyl-CoA + Acetyl-CoA <=> 3-Oxooctanoyl-CoA. Reaction R04747 (139982037, 139973061, 139958478), as in step 20 of reaction sequence 2.
Step 10: 3-Oxooctanoyl-CoA <=> (S)-3-Hydroxyoctanoyl-CoA. Reaction R04745 (139969204, 139958954, 139976431, 139973063), as in step 19 of reaction sequence 2.
Step 11: (S)-3-Hydroxyoctanoyl-CoA <=> trans-Oct-2-enoyl-CoA. Reaction R04746 (139960436, 139958954, 139976431, 139973063), as in step 18 of reaction sequence 2.
Step 12: trans-Oct-2-enoyl-CoA <=> Octanoyl-CoA. Octanoyl-CoA + NADP+ <=> trans-Oct-2-enoyl-CoA + NADPH + H+ (R03776, EC 1.3.1.38). Catalysed by mitochondrial enoyl-[acyl-carrier protein] reductase / trans-2-enoyl-CoA reductase: 139973247.
Step 13: Octanoyl-CoA + Acetyl-CoA <=> 3-Oxodecanoyl-CoA. Reaction R03778 (139982037, 139973061, 139958478), as in step 16 of reaction sequence 2.
Step 14: 3-Oxodecanoyl-CoA <=> (S)-Hydroxydecanoyl-CoA. Reaction R04743 (139969204, 139958954, 139976431, 139973063), as in step 15 of reaction sequence 2.
Step 15: (S)-Hydroxydecanoyl-CoA <=> trans-Dec-2-enoyl-CoA. Reaction R04744 (139960436, 139958954, 139976431, 139973063), as in step 14 of reaction sequence 2.
Step 16: trans-Dec-2-enoyl-CoA <=> Decanoyl-CoA. Decanoyl-CoA + NADP+ <=> trans-Dec-2-enoyl-CoA + NADPH + H+ (R04753, EC 1.3.1.38). Catalysed by mitochondrial enoyl-[acyl-carrier protein] reductase / trans-2-enoyl-CoA reductase: 139973247.
Step 17: Decanoyl-CoA + Acetyl-CoA <=> 3-Oxododecanoyl-CoA. Reaction R04742 (139982037, 139973061, 139958478), as in step 12 of reaction sequence 2.
Step 18: 3-Oxododecanoyl-CoA <=> (S)-3-Hydroxydodecanoyl-CoA. Reaction R04741 (139969204, 139958954, 139976431, 139973063), as in step 11 of reaction sequence 2.
Step 19: (S)-3-Hydroxydodecanoyl-CoA <=> 2-trans-Dodecenoyl-CoA. Reaction R04170 (139960436, 139958954, 139976431, 139973063), as in step 10 of reaction sequence 2.
Step 20: 2-trans-Dodecenoyl-CoA <=> Lauroyl-CoA. Lauroyl-CoA + NADP+ <=> 2-trans-Dodecenoyl-CoA + NADPH + H+ (R03856, EC 1.3.1.38). Catalysed by mitochondrial enoyl-[acyl-carrier protein] reductase / trans-2-enoyl-CoA reductase: 139973247.
Step 21: Lauroyl-CoA + Acetyl-CoA <=> 3-Oxotetradecanoyl-CoA. Reaction R03858 (139982037, 139973061, 139958478), as in step 8 of reaction sequence 2.
Step 22: 3-Oxotetradecanoyl-CoA <=> (S)-3-Hydroxytetradecanoyl-CoA. Reaction R04739 (139969204, 139958954, 139976431, 139973063), as in step 7 of reaction sequence 2.
Step 23: (S)-3-Hydroxytetradecanoyl-CoA <=> trans-Tetradec-2-enoyl-CoA. Reaction R04740 (139960436, 139958954, 139976431, 139973063), as in step 6 of reaction sequence 2.
Step 24: trans-Tetradec-2-enoyl-CoA <=> Tetradecanoyl-CoA. Tetradecanoyl-CoA + NADP+ <=> trans-Tetradec-2-enoyl-CoA + NADPH + H+ (R03989, EC 1.3.1.38). Catalysed by mitochondrial enoyl-[acyl-carrier protein] reductase / trans-2-enoyl-CoA reductase: 139973247.
Step 25: Tetradecanoyl-CoA + Acetyl-CoA <=> 3-Oxopalmitoyl-CoA. Reaction R03991 (139982037, 139973061, 139958478), as in step 4 of reaction sequence 2.
Step 26: 3-Oxopalmitoyl-CoA <=> (S)-3-Hydroxyhexadecanoyl-CoA. Reaction R04737 (139969204, 139958954, 139976431, 139973063), as in step 3 of reaction sequence 2.
Step 27: (S)-3-Hydroxyhexadecanoyl-CoA <=> trans-Hexadec-2-enoyl-CoA. Reaction R04738 (139960436, 139958954, 139976431, 139973063), as in step 2 of reaction sequence 2.
Step 28: trans-Hexadec-2-enoyl-CoA <=> Palmitoyl-CoA. Palmitoyl-CoA + NADP+ <=> trans-Hexadec-2-enoyl-CoA + NADPH + H+ (R01278, EC 1.3.1.38). Catalysed by mitochondrial enoyl-[acyl-carrier protein] reductase / trans-2-enoyl-CoA reductase: 139973247.

[Reaction sequence 4]
Step 1: Dolichyl phosphate <=> N-Acetyl-D-glucosaminyldiphosphodolichol. UDP-N-acetyl-alpha-D-glucosamine + Dolichyl phosphate <=> UMP + N-Acetyl-D-glucosaminyldiphosphodolichol (R05969, EC 2.7.8.15). Catalysed by UDP-N-acetylglucosamine--dolichyl-phosphate N-acetylglucosaminephosphotransferase: 139977115.
Step 2: N-Acetyl-D-glucosaminyldiphosphodolichol <=> N,N'-Chitobiosyldiphosphodolichol. UDP-N-acetyl-D-glucosamine + N-Acetyl-D-glucosaminyldiphosphodolichol <=> UDP + N,N'-Chitobiosyldiphosphodolichol (R05970, EC 2.4.1.141). Catalysed by beta-1,4-N-acetylglucosaminyltransferase: 139966398, 139980386; beta-1,4-N-acetylglucosaminyltransferase: 139956906.
Step 3: N,N'-Chitobiosyldiphosphodolichol <=> (GlcNAc)2 (Man)1 (PP-Dol)1. GDP-D-mannose + N,N'-Chitobiosyldiphosphodolichol <=> GDP + G00003 (R05972, EC 2.4.1.142). Catalysed by beta-1,4-mannosyltransferase: 139960102.
Step 4: (GlcNAc)2 (Man)1 (PP-Dol)1 <=> (GlcNAc)2 (Man)2 (PP-Dol)1. GDP-D-mannose + G00003 <=> GDP + G00004 (R05973, EC 2.4.1.132). Catalysed by alpha-1,3/alpha-1,6-mannosyltransferase: 139979396.
Step 5: (GlcNAc)2 (Man)2 (PP-Dol)1 <=> (GlcNAc)2 (Man)3 (PP-Dol)1. GDP-D-mannose + G00004 <=> GDP + G00005 (R06238, EC 2.4.1.257). Catalysed by alpha-1,3/alpha-1,6-mannosyltransferase: 139979396.
Step 6: (GlcNAc)2 (Man)3 (PP-Dol)1 <=> (GlcNAc)2 (Man)4 (PP-Dol)1. G00005 + GDP-D-mannose <=> G10526 + GDP (R06127, EC 2.4.1.131). Catalysed by alpha-1,2-mannosyltransferase: 139980331.
Step 7: (GlcNAc)2 (Man)4 (PP-Dol)1 <=> (GlcNAc)2 (Man)5 (PP-Dol)1. G10526 + GDP-D-mannose <=> G00006 + GDP (R06128, EC 2.4.1.131). Catalysed by alpha-1,2-mannosyltransferase: 139980331.
Step 8: (GlcNAc)2 (Man)5 (PP-Dol)1 <=> (GlcNAc)2 (Man)6 (PP-Dol)1. Dolichyl phosphate D-mannose + G00006 <=> Dolichyl phosphate + G10595 (R06258, EC 2.4.1.258). Catalysed by alpha-1,3-mannosyltransferase: 139976289.
Step 9: (GlcNAc)2 (Man)6 (PP-Dol)1 <=> (GlcNAc)2 (Man)7 (PP-Dol)1. Dolichyl phosphate D-mannose + G10595 <=> Dolichyl phosphate + G10596 (R06259, EC 2.4.1.259). Catalysed by alpha-1,2-mannosyltransferase: 139975155.
Step 10: (GlcNAc)2 (Man)7 (PP-Dol)1 <=> (GlcNAc)2 (Man)8 (PP-Dol)1. Dolichyl phosphate D-mannose + G10596 <=> Dolichyl phosphate + G10597 (R06260, EC 2.4.1.260). Catalysed by alpha-1,6-mannosyltransferase: 139961032.
Step 11: (GlcNAc)2 (Man)8 (PP-Dol)1 <=> (GlcNAc)2 (Man)9 (PP-Dol)1. Dolichyl phosphate D-mannose + G10597 <=> Dolichyl phosphate + G00007 (R06261, EC 2.4.1.261). Catalysed by alpha-1,2-mannosyltransferase: 139975155.
Step 12: From the substrate of step 1: Dolichyl phosphate <=> Dolichyl beta-D-glucosyl phosphate. UDP-glucose + Dolichyl phosphate <=> UDP + Dolichyl beta-D-glucosyl phosphate (R01005, EC 2.4.1.117). Catalysed by dolichyl-phosphate beta-glucosyltransferase: 139979389.
Step 13: Dolichyl beta-D-glucosyl phosphate + (GlcNAc)2 (Man)9 (PP-Dol)1 <=> (Glc)1 (GlcNAc)2 (Man)9 (PP-Dol)1. Dolichyl D-glucosyl phosphate + G00007 <=> Dolichyl phosphate + G10598 (R06262, EC 2.4.1.267). Catalysed by alpha-1,3-glucosyltransferase: 139983042.
Step 14: (Glc)1 (GlcNAc)2 (Man)9 (PP-Dol)1 <=> (Glc)2 (GlcNAc)2 (Man)9 (PP-Dol)1. Dolichyl D-glucosyl phosphate + G10598 <=> Dolichyl phosphate + G10599 (R06263, EC 2.4.1.265). Catalysed by alpha-1,3-glucosyltransferase: 139979622.
Step 15: (Glc)2 (GlcNAc)2 (Man)9 (PP-Dol)1 <=> (Glc)3 (GlcNAc)2 (Man)9 (PP-Dol)1. Dolichyl D-glucosyl phosphate + G10599 <=> Dolichyl phosphate + G00008 (R06264, EC 2.4.1.256). Catalysed by alpha-1,2-glucosyltransferase: 139961107.

[Reaction sequence 5]
Step 1: Acetyl-CoA + Oxaloacetate <=> Citrate. Citrate + CoA <=> Acetyl-CoA + H2O + Oxaloacetate (R00351, EC 2.3.3.1). Catalysed by citrate synthase: 139958406.
Step 2: Citrate <=> Isocitrate. Citrate <=> cis-Aconitate + H2O (R01325, EC 4.2.1.3). Catalysed by aconitate hydratase: 139959809, 139966806. Then: Isocitrate <=> cis-Aconitate + H2O (R01900, EC 4.2.1.3). Catalysed by aconitate hydratase: 139959809, 139966806. Alternatively: Citrate <=> Isocitrate (R01324, EC 4.2.1.3). Catalysed by aconitate hydratase: 139959809, 139966806.
Step 3: Isocitrate <=> 2-Oxoglutarate. Isocitrate + NADP+ <=> Oxalosuccinate + NADPH + H+ (R01899, EC 1.1.1.42). Catalysed by isocitrate dehydrogenase: 139966527, 139983643. Then: Oxalosuccinate <=> 2-Oxoglutarate + CO2 (R00268, EC 1.1.1.42). Catalysed by isocitrate dehydrogenase: 139966527, 139983643. Alternatively: Isocitrate + NADP+ <=> 2-Oxoglutarate + CO2 + NADPH + H+ (R00267, EC 1.1.1.42). Catalysed by isocitrate dehydrogenase: 139966527, 139983643. Alternatively: Isocitrate + NAD+ <=> 2-Oxoglutarate + CO2 + NADH + H+ (R00709, EC 1.1.1.41). Catalysed by isocitrate dehydrogenase (NAD+): 139960932, 139967320, 139978427.
Step 4: 2-Oxoglutarate + Enzyme N6-(lipoyl)lysine => [Dihydrolipoyllysine-residue succinyltransferase] S-succinyldihydrolipoyllysine. 2-Oxoglutarate + Thiamin diphosphate <=> 3-Carboxy-1-hydroxypropyl-ThPP + CO2 (R00621, EC 1.2.4.2). Catalysed by 2-oxoglutarate dehydrogenase E1 component: 139968565. Then: 3-Carboxy-1-hydroxypropyl-ThPP + Enzyme N6-(lipoyl)lysine <=> [Dihydrolipoyllysine-residue succinyltransferase] S-succinyldihydrolipoyllysine + Thiamin diphosphate (R03316, EC 1.2.4.2). Catalysed by 2-oxoglutarate dehydrogenase E1 component: 139968565. Alternatively: 2-Oxoglutarate + Enzyme N6-(lipoyl)lysine <=> [Dihydrolipoyllysine-residue succinyltransferase] S-succinyldihydrolipoyllysine + CO2 (R01700, EC 1.2.4.2). Catalysed by 2-oxoglutarate dehydrogenase E1 component: 139968565.
Step 5: [Dihydrolipoyllysine-residue succinyltransferase] S-succinyldihydrolipoyllysine => Succinyl-CoA + Enzyme N6-(dihydrolipoyl)lysine. Succinyl-CoA + Enzyme N6-(dihydrolipoyl)lysine <=> CoA + [Dihydrolipoyllysine-residue succinyltransferase] S-succinyldihydrolipoyllysine (R02570, EC 2.3.1.61). Catalysed by 2-oxoglutarate dehydrogenase E2 component (dihydrolipoamide succinyltransferase): 139972147.

This pathway is Metabolic pathways - Apostichopus japonicus (Japanese sea cucumber).
KEGG pathway ajj01100
Class: Pathway map
